Pathway: Fructose and mannose metabolism - Streptococcus salivarius NCTC 8618
KEGG pathway strs00051
Organism: Streptococcus salivarius NCTC 8618 (Prokaryotes > Bacteria > Bacilli > Streptococcus)
Derived from the reference map by orthology, which does not show that the pathway is active here.
Class: Metabolism > Carbohydrate metabolism

[Reactions]
- D-Fructose 6-phosphate <=> D-Mannose 6-phosphate. D-Mannose 6-phosphate <=> D-Fructose 6-phosphate (R00772, EC 5.3.1.8). Catalysed by mannose-6-phosphate isomerase: SSAL8618_06655, SSAL8618_08870.
- D-Fructose => D-Fructose 6-phosphate. ATP + D-Fructose <=> ADP + D-Fructose 6-phosphate (R00760, EC 2.7.1.4). Catalysed by fructokinase: SSAL8618_08875.
- D-Fructose 6-phosphate => D-Fructose 1,6-bisphosphate. ATP + D-Fructose 6-phosphate <=> ADP + D-Fructose 1,6-bisphosphate (R00756, EC 2.7.1.11). Catalysed by 6-phosphofructokinase 1: SSAL8618_04715.
- D-Fructose 1,6-bisphosphate <=> D-Glyceraldehyde 3-phosphate. D-Fructose 1,6-bisphosphate <=> Glycerone phosphate + D-Glyceraldehyde 3-phosphate (R01068, EC 4.1.2.13). Catalysed by fructose-bisphosphate aldolase, class II: SSAL8618_09645.
- D-Glyceraldehyde 3-phosphate <=> Glycerone phosphate (R01015, EC 5.3.1.1). Catalysed by triosephosphate isomerase (TIM): SSAL8618_02640.
- D-Fructose 1-phosphate <=> Glycerone phosphate + D-Glyceraldehyde (R02568, EC 4.1.2.13). Catalysed by fructose-bisphosphate aldolase, class II: SSAL8618_09645.
- D-Fructose 1-phosphate => D-Fructose 1,6-bisphosphate. ATP + D-Fructose 1-phosphate <=> ADP + D-Fructose 1,6-bisphosphate (R13203, EC 2.7.1.56). Catalysed by 1-phosphofructokinase: SSAL8618_02185.
- D-Fructose => D-Fructose 1-phosphate. Protein N(pi)-phospho-L-histidine + D-Fructose <=> Protein histidine + D-Fructose 1-phosphate (R03232, EC 2.7.1.202). Catalysed by fructose PTS system EIIBC or EIIC component: SSAL8618_02190.
- D-Mannose => D-Mannose 6-phosphate. Protein N(pi)-phospho-L-histidine + D-Mannose <=> Protein histidine + D-Mannose 6-phosphate (R02630, EC 2.7.1.191). Catalysed by mannose PTS system EIIAB component: SSAL8618_01815, SSAL8618_01835; mannose PTS system EIIC component: SSAL8618_01810, SSAL8618_01830; mannose PTS system EIID component: SSAL8618_01805, SSAL8618_01825.
- Fructan => D-Fructose. Fructan(n+1) + H2O <=> D-Fructose + Fructan(n) (R00879, EC 3.2.1.80). Catalysed by fructan beta-fructosidase: SSAL8618_06410.

[Compounds on the reference map, across all species]
D-Fructose 6-phosphate; D-Fructose; GDP-mannose; Glycerone phosphate; D-Glyceraldehyde 3-phosphate; D-Mannose; (S)-Lactate; L-Sorbose; alpha-D-Glucose; D-Mannose 6-phosphate; GDP-L-fucose; D-Fructose 1,6-bisphosphate; Mannitol; (S)-Lactaldehyde; Mannan; L-Rhamnose; D-Glyceraldehyde; D-Mannose 1-phosphate; D-Mannitol 1-phosphate; beta-D-Fructose 2,6-bisphosphate; D-Sorbitol; L-Rhamnulose; GDP-D-mannuronate; L-Fucose; D-Fructose 1-phosphate; Sorbitol 6-phosphate; L-Fuculose 1-phosphate; L-Rhamnulose 1-phosphate; GDP-4-dehydro-6-deoxy-D-mannose; Fructan; D-Allose; L-Fuconate; L-Fuculose; (Alginate)n; L-Rhamnonate; L-Rhamnofuranose; 1,4-beta-D-Mannan; Sorbose 1-phosphate; D-Allose 6-phosphate; GDP-6-deoxy-D-talose; L-Fucose 1-phosphate; L-Rhamnono-1,4-lactone; GDP-6-deoxy-D-mannose; beta-D-Fructose 2-phosphate; 2-Dehydro-3-deoxy-L-fuconate; 2-Dehydro-3-deoxy-L-rhamnonate; (beta-D-Mannuronate)n; Oligouronide with 4-deoxy-alpha-L-erythro-hex-4-enopyranuronosyl group; ADP-mannose; 2-(alpha-D-Mannosyl)-3-phosphoglycerate; 2-O-(alpha-D-Mannosyl)-D-glycerate; L-Fucono-1,5-lactone; D-Allulose 6-phosphate; 2,4-Diketo-3-deoxy-L-fuconate; beta-L-Fucopyranose

[Related pathways]
- Glycolysis / Gluconeogenesis; Galactose metabolism; Amino sugar and nucleotide sugar metabolism; Pyruvate metabolism
